One subsystem of ReconX (opencobra/cobratoolbox), a genome-scale metabolic model of an organism or community that the file does not name: 11 reactions and 8 genes.

1. Adenosine deaminase, EC 3.5.4.4
   H2O + H+ + adenosine -> ammonium + inosine  (cytosol)
   Genes: '100.1'
   Evidence: PMID 12381379, 15016824
   Note: Added EC- JLR

2. Purine-nucleoside phosphorylase (Inosine), EC 3.4.2.1
   phosphate + inosine <-> hypoxanthine + alpha-D-Ribose 1-phosphate  (cytosol)
   Genes: '4860.1'
   Evidence: PMID 14706628, 6087295, 9305963
   Note: Specificity not completely determined. Can also catalyse ribosyltransferase reactions of the type catalysed by EC 2.4.2.5, nucleoside ribosyltransferase

3. Purine-nucleoside phosphorylase (Deoxyinosine), EC 3.4.2.1
   phosphate + 2'-deoxyinosine <-> 2-Deoxy-D-ribose 1-phosphate + hypoxanthine  (cytosol)
   Genes: '4860.1'
   Evidence: PMID 14706628, 6087295, 9305963
   Note: Specificity not completely determined. Can also catalyse ribosyltransferase reactions of the type catalysed by EC 2.4.2.5, nucleoside ribosyltransferase

4. Purine-nucleoside phosphorylase (Deoxyadenosine), EC 3.4.2.1
   phosphate + 2'-deoxyadenosine <-> 2-Deoxy-D-ribose 1-phosphate + adenine  (cytosol)
   Genes: '4860.1'
   Evidence: PMID 6087295, 9305963
   Note: Specificity not completely determined. Can also catalyse ribosyltransferase reactions of the type catalysed by EC 2.4.2.5, nucleoside ribosyltransferase

5. Purine-nucleoside phosphorylase (Deoxyguanosine), EC 3.4.2.1
   phosphate + 2'-deoxyguanosine <-> 2-Deoxy-D-ribose 1-phosphate + guanine  (cytosol)
   Genes: '4860.1'
   Evidence: PMID 6087295, 9305963
   Note: Specificity not completely determined. Can also catalyse ribosyltransferase reactions of the type catalysed by EC 2.4.2.5, nucleoside ribosyltransferase

6. Guanine deaminase, EC 3.5.4.3
   H2O + H+ + guanine -> ammonium + 9H-xanthine  (cytosol)
   Genes: '9615.1'
   Evidence: PMID 10075721

7. Purine-nucleoside phosphorylase (Guanosine), EC 3.4.2.1
   phosphate + guanosine <-> guanine + alpha-D-Ribose 1-phosphate  (cytosol)
   Genes: '4860.1'
   Evidence: PMID 6087295, 9305963
   Note: Specificity not completely determined. Can also catalyse ribosyltransferase reactions of the type catalysed by EC 2.4.2.5, nucleoside ribosyltransferase

8. 5'-nucleotidase (IMP), EC 3.1.3.5
   H2O + IMP -> phosphate + inosine  (cytosol)
   Genes: '(22978.1) or (93034.2) or (93034.1)'
   Evidence: PMID 11133996
   Note: Wide specificity for 5'-nucleotides Also see EC 3.1.3.31

9. Xanthine oxidase, EC 1.1.1.204
   dioxygen + H2O + hypoxanthine -> hydrogen peroxide + 9H-xanthine  (peroxisome)
   Genes: '7498.1'
   Evidence: PMID 18538891, 18538892
   Note: IT EC 1.17.3.2. Thought to have a role in conversion of purine to allantoin which may not be relevant in humans

10. Xanthine dehydrogenase, peroxisomal, EC 1.1.1.204
   NAD+ + H2O + 9H-xanthine -> H+ + NADH + 7,9-dihydro-1H-purine-2,6,8(3H)-trione  (peroxisome)
   Genes: '7498.1'
   Evidence: PMID 12637268, 8670112
   Note: Acts on a variety of purines and aldehydes. The animal enzyme can be interconverted to EC 1.1.3.22 xanthine oxidase (the oxidase form). IT

11. Xanthine  oxidase,peroxisomal, EC 1.1.1.204
   dioxygen + H2O + 9H-xanthine -> hydrogen peroxide + 7,9-dihydro-1H-purine-2,6,8(3H)-trione  (peroxisome)
   Genes: '7498.1'
   Evidence: PMID 12637268, 8670112
   Note: IT (1.17.3.2)

Genes: '100.1', '9615.1', ', 22978.1, 93034.2, 93034.1, '4860.1', '7498.1'

Subsystem: Purine Catabolism